AGORA2 Streptococcus pneumoniae SPAR95: Cholesterol metabolism
Organism: Streptococcus pneumoniae SPAR95
3 reactions and 2 genes.

1. Dimethylallyltranstransferase, EC 2.5.1.1
   Dimethylallyl diphosphate + Isopentenyl diphosphate → Geranyl diphosphate + Diphosphate  (cytosol)
   Genes: unknown genes and SPAR95_RS09240

2. Geranyltranstransferase, EC 2.5.1.10
   Geranyl diphosphate + Isopentenyl diphosphate → Farnesyl diphosphate + Diphosphate  (cytosol)
   Genes: unknown genes and SPAR95_RS09240 and unknown gene

3. Farnesyltranstransferase (Trans, Trans, Cis-Geranylgeranyl Diphosphate-Generating), EC 2.5.1.-
   Farnesyl diphosphate + Isopentenyl diphosphate → Diphosphate + trans,trans,cis-Geranylgeranyl diphosphate  (cytosol)
   Genes: SPAR95_RS04530

Genes: SPAR95_RS09240, SPAR95_RS04530